D-Glutamine and D-glutamate metabolism in Salmonella typhimurium (strain 4/74)
Subsystem of Path2Models BMID000000141954, a genome-scale metabolic model of Salmonella typhimurium (strain 4/74). It holds 7 reactions and 20 genes.
The model assigns no subsystems; reactions are grouped by the KEGG pathway of their KEGG reaction, so a group may be only a fragment of its pathway. Arrows are two-way because the pipeline did not curate directions.

1. L-Glutamine amidohydrolase, EC 1.4.1.13, 1.4.7.1, 3.5.1.2, 3.5.1.38, 4.3.3.6, 6.3.5.4, 6.3.5.5
   H2O + L-glutamine zwitterion <=> NH4(+) + L-glutamate  (intracellular)
   Genes: STM474_1536 or STM474_4185 or MetaCyc_GH9O_81_MONOMER or MetaCyc_GH9O_82_MONOMER or MetaCyc_GH9O_1776_MONOMER or MetaCyc_GH9O_2859_MONOMER or MetaCyc_GH9O_4143_MONOMER or MetaCyc_GH9O_4144_MONOMER or MetaCyc_GH9O_4811_MONOMER

2. L-glutamate:NAD+ oxidoreductase (deaminating), EC 1.4.1.2, 1.4.1.3, 1.4.1.4
   H2O + NAD(+) + L-glutamate <=> H(+) + NADH(2-) + NH4(+) + 2-oxoglutarate  (intracellular)
   Genes: STM474_1815 or STM474_1303 or STM474_3490 or STM474_3491 or MetaCyc_GH9O_2041_MONOMER

3. L-Glutamate:NADP+ oxidoreductase (deaminating), EC 1.4.1.13, 1.4.1.2, 1.4.1.3, 1.4.1.4
   H2O + NADP(+) + L-glutamate <=> H(+) + NH4(+) + 2-oxoglutarate + NADPH  (intracellular)
   Genes: STM474_1815 or STM474_1303 or STM474_3490 or STM474_3491 or MetaCyc_GH9O_2041_MONOMER or MetaCyc_GH9O_4143_MONOMER or MetaCyc_GH9O_4144_MONOMER

4. D-Glutamine amidohydrolase, EC 3.5.1.2, 3.5.1.35, 3.5.1.38
   NH4(+) + D-glutamate <=> D-glutamine + H2O  (intracellular)
   Genes: STM474_1536

5. glutamate racemase, EC 5.1.1.3
   L-glutamate <=> D-glutamate  (intracellular)
   Genes: STM474_4314 or MetaCyc_GH9O_5106_MONOMER

6. UDP-N-acetylmuramoyl-L-alanine:D-glutamate ligase(ADP-forming), EC 6.3.2.9
   H(+) + ADP + phosphate + UDP-N-acetylmuramoyl-L-alanyl-D-glutamate(4-) <=> UDP-N-acetylmuramoyl-L-alaninate(3-) + ATP + D-glutamate  (intracellular)
   Genes: STM474_0132 or MetaCyc_GH9O_159_MONOMER

7. UDP-N-acetylmuramate:L-alanine ligase (ADP-forming), EC 6.3.2.8
   H(+) + UDP-N-acetylmuramoyl-L-alaninate(3-) + ADP + phosphate <=> ATP + L-alanine zwitterion + UDP-N-acetyl-alpha-D-muramate  (intracellular)
   Genes: STM474_0135 or MetaCyc_GH9O_162_MONOMER